(R)- and (S)-3-hydroxybutanoate biosynthesis (engineered) in an organism or community that the file does not name
Subsystem of GCA_002959915.1 (dienerlab/2026_strain_course), a genome-scale metabolic model of an organism or community that the file does not name. It holds 9 reactions and 1 gene.

1. (3R)-3-Hydroxyacyl-CoA:NADP+ oxidoreductase, EC 1.1.1.36
   NADP + (R)-3-Hydroxyacyl-CoA ⇌ H+ + NADPH + 3-Oxoacyl-CoA  (cytosol)
   Genes: PPDE01000005_1_79

2. 3_Hydroxybutyryl_CoA_reductase, EC 1.1.1.36
   NAD + M_3_Hydroxybutyryl_CoA ⇌ 2 H+ + NADH + Acetoacetyl-CoA  (cytosol)
   Genes: PPDE01000005_1_79

3. (R)-3-Hydroxybutanoyl-CoA:NADP+ oxidoreductase, EC 1.1.1.36
   H+ + NADPH + Acetoacetyl-CoA → NADP + (R)-3-Hydroxybutanoyl-CoA  (cytosol)
   Genes: PPDE01000005_1_79

4. (S)-3-Hydroxybutanoyl-CoA:NADP+ oxidoreductase, EC 1.1.1.36
   2 H+ + NADPH + Acetoacetyl-CoA → NADP + 3-Hydroxybutanoyl-CoA  (cytosol)
   Genes: PPDE01000005_1_79

5. (3R)-3-Hydroxyacyl-CoA:NADP+ oxidoreductase, EC 1.1.1.36
   H+ + NADPH + 3-Oxodecanoyl-CoA ⇌ NADP + (R)-Hydroxydecanoyl-CoA  (cytosol)
   Genes: PPDE01000005_1_79

6. (R)-Hydroxyacyl-CoA:NADP oxidoreductase, EC 1.1.1.36
   H+ + NADPH + 3-Oxododecanoyl-CoA ⇌ NADP + (R)-3-Hydroxydodecanoyl-CoA  (cytosol)
   Genes: PPDE01000005_1_79

7. (3R)-3-Hydroxyacyl-CoA:NADP+ oxidoreductase, EC 1.1.1.36
   H+ + NADPH + 3-Oxotetradecanoyl-CoA ⇌ NADP + (R)-3-hydroxytetradecanoyl-coa  (cytosol)
   Genes: PPDE01000005_1_79

8. (3R)-3-Hydroxyacyl-CoA:NADP+ oxidoreductase, EC 1.1.1.36
   H+ + NADPH + 3-Oxohexanoyl-CoA ⇌ NADP + (R)-Hydroxyhexanoyl-CoA  (cytosol)
   Genes: PPDE01000005_1_79

9. (3R)-3-Hydroxyacyl-CoA:NADP+ oxidoreductase, EC 1.1.1.36
   H+ + NADPH + 3-Oxooctanoyl-CoA ⇌ NADP + (R)-Hydroxyoctanoyl-CoA  (cytosol)
   Genes: PPDE01000005_1_79